One subsystem of AAA024D14_SEED_model (celawson87/reverseEcology), a genome-scale metabolic model of an organism or community that the file does not name: 8 reactions and 3 genes.
The model file names no subsystems; reactions are grouped by the subsystem or pathway that their identifiers have in BiGG, VMH, KEGG or MetaCyc, so a group may be only a fragment of its pathway.

1. isopentenyl-diphosphate:NAD(P)+ oxidoreductase, EC 1.17.1.2
   H+ + 1-Hydroxy-2-methyl-2-butenyl 4-diphosphate + NADPH => Isopentenyldiphosphate + NADP + H2O  (cytosol_0)
   Genes: AAA024D14_CDS_752

2. trans,trans-Farnesyl-diphosphate:isopentenyl-diphosphate, EC 2.5.1.29
   Isopentenyldiphosphate + Farnesyldiphosphate => Geranylgeranyl diphosphate + PPi  (cytosol_0)
   Genes: AAA024D14_CDS_198

3. Geranyl-diphosphate:isopentenyl-diphosphate geranyltrans-transferase, EC 2.5.1.1
   Isopentenyldiphosphate + Geranyldiphosphate => PPi + Farnesyldiphosphate  (cytosol_0)
   Genes: AAA024D14_CDS_198 and AAA024D14_CDS_198 and unknown gene and AAA024D14_CDS_198

4. Dimethylallyl-diphosphate:isopentenyl-diphosphate, EC 2.5.1.1
   Isopentenyldiphosphate + DMAPP => PPi + Geranyldiphosphate  (cytosol_0)
   Genes: AAA024D14_CDS_198 and AAA024D14_CDS_198 and unknown gene and AAA024D14_CDS_198

5. dimethyallyl diphosphate:NADP+ oxidoreductase, EC 1.17.1.2
   H+ + 1-Hydroxy-2-methyl-2-butenyl 4-diphosphate + NADPH => NADP + H2O + DMAPP  (cytosol_0)
   Genes: AAA024D14_CDS_752

6. 1-Deoxy-D-xylulose-5-phosphate isomeroreductase, EC 1.1.1.267
   NADP + 2-C-methyl-D-erythritol4-phosphate <=> H+ + 1-deoxy-D-xylulose5-phosphate + NADPH  (cytosol_0)
   Genes: AAA024D14_CDS_679

7. 1-hydroxy-2-methyl-2-(E)-butenyl 4-diphosphate reductase (ipdp), EC 1.17.1.2
   H+ + NADH + 1-Hydroxy-2-methyl-2-butenyl 4-diphosphate => Isopentenyldiphosphate + H2O + NAD  (cytosol_0)
   Genes: AAA024D14_CDS_752

8. 1-hydroxy-2-methyl-2-(E)-butenyl 4-diphosphate reductase (dmpp), EC 1.17.1.2
   H+ + NADH + 1-Hydroxy-2-methyl-2-butenyl 4-diphosphate => H2O + NAD + DMAPP  (cytosol_0)
   Genes: AAA024D14_CDS_752

Genes: AAA024D14_CDS_198, AAA024D14_CDS_752, AAA024D14_CDS_679

Subsystem: Terpenoid backbone biosynthesis